Nucleotide metabolism - Azospirillum thermophilum
KEGG pathway azz01232
Organism: Azospirillum thermophilum (Prokaryotes > Bacteria > Alphaproteobacteria > Azospirillum)
Genes are placed on KEGG's reference pathway by orthology. The organism may not use every step.
Class: Pathway map

Guanine ribonucleotide biosynthesis, IMP => GDP,GTP (module M00050, complete in this genome):
(1) IMP => Xanthosine 5'-phosphate. IMP + NAD+ + H2O <=> Xanthosine 5'-phosphate + NADH + H+ (R01130, EC 1.1.1.205). Catalysed by IMP dehydrogenase: DEW08_12115.
(2) Xanthosine 5'-phosphate => GMP. ATP + Xanthosine 5'-phosphate + Ammonia <=> AMP + Diphosphate + GMP (R01230, EC 6.3.5.2). Catalysed by GMP synthase (glutamine-hydrolysing): DEW08_02365, DEW08_04620, DEW08_23640. Alternatively: ATP + Xanthosine 5'-phosphate + L-Glutamine + H2O <=> AMP + Diphosphate + GMP + L-Glutamate (R01231, EC 6.3.5.2). Catalysed by GMP synthase (glutamine-hydrolysing): DEW08_02365, DEW08_04620, DEW08_23640.
(3) GMP <=> GDP. ATP + GMP <=> ADP + GDP (R00332, EC 2.7.4.8). Catalysed by guanylate kinase: DEW08_12270.
(4) GDP <=> GTP. ATP + GDP <=> ADP + GTP (R00330, EC 2.7.4.6). Catalysed by nucleoside-diphosphate kinase: DEW08_12300.

Pyrimidine ribonucleotide biosynthesis, UMP => UDP/UTP,CDP/CTP (module M00052, complete in this genome):
(1) UMP <=> UDP. ATP + UMP <=> ADP + UDP (R00158, EC 2.7.4.22). Catalysed by uridylate kinase: DEW08_05950.
(2) UDP <=> UTP. ATP + UDP <=> ADP + UTP (R00156, EC 2.7.4.6). Catalysed by nucleoside-diphosphate kinase: DEW08_12300.
(3) UTP => CTP. ATP + UTP + Ammonia <=> ADP + Orthophosphate + CTP (R00571, EC 6.3.4.2). Catalysed by CTP synthase: DEW08_01885. Alternatively: ATP + UTP + L-Glutamine + H2O <=> ADP + Orthophosphate + CTP + L-Glutamate (R00573, EC 6.3.4.2). Catalysed by CTP synthase: DEW08_01885.
(4) CTP <=> CDP. ATP + CDP <=> ADP + CTP (R00570, EC 2.7.4.6). Catalysed by nucleoside-diphosphate kinase: DEW08_12300.

Adenine ribonucleotide degradation, AMP => Urate (module M00958, complete in this genome):
(1) AMP => IMP. Reaction R00181. No gene is listed for this step.
(2) IMP => Inosine. IMP + H2O <=> Inosine + Orthophosphate (R01126, EC 3.1.3.5). Catalysed by 5'/3'-nucleotidase: DEW08_02105; 5'-nucleotidase / UDP-sugar diphosphatase: DEW08_04625, DEW08_20830.
(3) From the substrate of step 1: AMP => Adenosine. AMP + H2O <=> Adenosine + Orthophosphate (R00183, EC 3.1.3.5). Catalysed by 5'/3'-nucleotidase: DEW08_02105; 5'-nucleotidase / UDP-sugar diphosphatase: DEW08_04625, DEW08_20830.
(4) Adenosine => Inosine. Adenosine + H2O <=> Inosine + Ammonia (R01560, EC 3.5.4.4). Catalysed by adenosine deaminase: DEW08_17095; purine-nucleoside/S-methyl-5'-thioadenosine phosphorylase / adenosine deaminase: pgeF (DEW08_11020).
(5) Inosine <=> Hypoxanthine. Inosine + Orthophosphate <=> Hypoxanthine + alpha-D-Ribose 1-phosphate (R01863, EC 2.4.2.1). Catalysed by purine-nucleoside phosphorylase: DEW08_28730; purine-nucleoside/S-methyl-5'-thioadenosine phosphorylase / adenosine deaminase: pgeF.
(6) Hypoxanthine => Xanthine. Hypoxanthine + NAD+ + H2O <=> Xanthine + NADH + H+ (R01768, EC 1.17.1.4). Catalysed by xanthine dehydrogenase YagR molybdenum-binding subunit: DEW08_03060; xanthine dehydrogenase YagS FAD-binding subunit: DEW08_03055; xanthine dehydrogenase small subunit: xdhA (DEW08_11785); xanthine dehydrogenase large subunit: xdhB (DEW08_11790); xanthine dehydrogenase YagT iron-sulfur-binding subunit: DEW08_03050.
(7) Xanthine => Urate. Xanthine + NAD+ + H2O <=> Urate + NADH + H+ (R02103, EC 1.17.1.4). Catalysed by xanthine dehydrogenase YagR molybdenum-binding subunit: DEW08_03060; xanthine dehydrogenase YagS FAD-binding subunit: DEW08_03055; xanthine dehydrogenase small subunit: xdhA; xanthine dehydrogenase large subunit: xdhB; xanthine dehydrogenase YagT iron-sulfur-binding subunit: DEW08_03050.

Adenine ribonucleotide biosynthesis, IMP => ADP,ATP (module M00049, complete in this genome):
(1) IMP => N6-(1,2-Dicarboxyethyl)-AMP. GTP + IMP + L-Aspartate <=> GDP + Orthophosphate + N6-(1,2-Dicarboxyethyl)-AMP (R01135, EC 6.3.4.4). Catalysed by adenylosuccinate synthase: DEW08_23875.
(2) N6-(1,2-Dicarboxyethyl)-AMP => AMP. N6-(1,2-Dicarboxyethyl)-AMP <=> Fumarate + AMP (R01083, EC 4.3.2.2). Catalysed by adenylosuccinate lyase: DEW08_15000.
(3) AMP <=> ADP. ATP + AMP <=> 2 ADP (R00127, EC 2.7.4.3). Catalysed by adenylate kinase: DEW08_10500, DEW08_27900.
(4) ADP <=> ATP. ATP + NDP <=> ADP + Nucleoside triphosphate (R00331, EC 2.7.4.6). Catalysed by nucleoside-diphosphate kinase: DEW08_12300.

Guanine ribonucleotide degradation, GMP => Urate (module M00959, complete in this genome):
(1) GMP => Guanosine. GMP + H2O <=> Guanosine + Orthophosphate (R01227, EC 3.1.3.5). Catalysed by 5'/3'-nucleotidase: DEW08_02105; 5'-nucleotidase / UDP-sugar diphosphatase: DEW08_04625, DEW08_20830.
(2) Guanosine <=> Guanine. Guanosine + Orthophosphate <=> Guanine + alpha-D-Ribose 1-phosphate (R02147, EC 2.4.2.1). Catalysed by purine-nucleoside phosphorylase: DEW08_28730; purine-nucleoside/S-methyl-5'-thioadenosine phosphorylase / adenosine deaminase: pgeF.
(3) Guanine => Xanthine. Guanine + H2O <=> Xanthine + Ammonia (R01676, EC 3.5.4.3). Catalysed by guanine deaminase: guaD (DEW08_28465).
(4) Xanthine => Urate. Reaction R02103 (DEW08_03060, DEW08_03055, xdhA, xdhB, DEW08_03050), as in step 7 of module M00958.

Deoxyribonucleotide biosynthesis, ADP/GDP/CDP/UDP => dATP/dGTP/dCTP/dUTP (module M00053, partly present):
(1) ADP => dADP. dADP + Thioredoxin disulfide + H2O <=> Thioredoxin + ADP (R02017, EC 1.17.4.1). Catalysed by ribonucleoside-diphosphate reductase alpha chain: DEW08_09505.
(2) dADP <=> dATP. ATP + dADP <=> ADP + dATP (R01137, EC 2.7.4.6). Catalysed by nucleoside-diphosphate kinase: DEW08_12300.
(3) New starting compound: GDP => dGDP. dGDP + Thioredoxin disulfide + H2O <=> GDP + Thioredoxin (R02019, EC 1.17.4.1). Catalysed by ribonucleoside-diphosphate reductase alpha chain: DEW08_09505.
(4) dGDP <=> dGTP. ATP + dGDP <=> ADP + dGTP (R01857, EC 2.7.4.6). Catalysed by nucleoside-diphosphate kinase: DEW08_12300.
(5) New starting compound: CDP => dCDP. dCDP + Thioredoxin disulfide + H2O <=> Thioredoxin + CDP (R02024, EC 1.17.4.1). Catalysed by ribonucleoside-diphosphate reductase alpha chain: DEW08_09505.
(6) dCDP <=> dCTP. ATP + dCDP <=> ADP + dCTP (R02326, EC 2.7.4.6). Catalysed by nucleoside-diphosphate kinase: DEW08_12300.
(7) New starting compound: UDP <=> dUDP. dUDP + Thioredoxin disulfide + H2O <=> Thioredoxin + UDP (R02018, EC 1.17.4.1). Catalysed by ribonucleoside-diphosphate reductase alpha chain: DEW08_09505.
(8) dUDP <=> dUTP. ATP + dUDP <=> ADP + dUTP (R02331, EC 2.7.4.6). Catalysed by nucleoside-diphosphate kinase: DEW08_12300.

Pyrimidine deoxyribonucleotide biosynthesis, UDP => dTTP (module M00938, partly present):
(1) UDP <=> dUDP. Reaction R02018 (DEW08_09505), as in step 7 of module M00053.
(2) dUDP <=> dUTP. Reaction R02331 (DEW08_12300), as in step 8 of module M00053.
(3) dUTP => dUMP. dUTP + H2O <=> dUMP + Diphosphate (R02100, EC 3.6.1.23). Catalysed by dUTP diphosphatase: DEW08_18100.
(4) dUMP => dTMP. 5,10-Methylenetetrahydrofolate + dUMP + NADPH + H+ <=> Tetrahydrofolate + dTMP + NADP+ (R06613, EC 2.1.1.148). Catalysed by thymidylate synthase (FAD): DEW08_12560.
(5) dTMP => dTDP. ATP + dTMP <=> ADP + dTDP (R02094, EC 2.7.4.9). Catalysed by dTMP kinase: DEW08_12855.
(6) dTDP <=> dTTP. ATP + dTDP <=> ADP + dTTP (R02093, EC 2.7.4.6). Catalysed by nucleoside-diphosphate kinase: DEW08_12300.

Further reactions:
  AMP => Adenine. AMP + H2O <=> Adenine + D-Ribose 5-phosphate (R00182, EC 3.2.2.4). Catalysed by AMP nucleosidase: DEW08_09200.
  Adenine <=> AMP. AMP + Diphosphate <=> Adenine + 5-Phospho-alpha-D-ribose 1-diphosphate (R00190, EC 2.4.2.7). Catalysed by adenine phosphoribosyltransferase: DEW08_22415.
  Adenine => Hypoxanthine. Adenine + H2O <=> Hypoxanthine + Ammonia (R01244, EC 3.5.4.2). Catalysed by adenine deaminase: ade (DEW08_22370).
  GMP => IMP. IMP + Ammonia + NADP+ <=> GMP + NADPH + H+ (R01134, EC 1.7.1.7). Catalysed by GMP reductase: DEW08_01790.
  dGTP => Deoxyguanosine. dGTP + H2O <=> Deoxyguanosine + Triphosphate (R01856, EC 3.1.5.1). Catalysed by dGTPase: DEW08_02035.
  dGMP => Deoxyguanosine. dGMP + H2O <=> Deoxyguanosine + Orthophosphate (R01968, EC 3.1.3.5, 3.1.3.89). Catalysed by 5'/3'-nucleotidase: DEW08_02105; 5'-nucleotidase: DEW08_23000; 5'-nucleotidase / UDP-sugar diphosphatase: DEW08_04625, DEW08_20830.
  Deoxyguanosine <=> Guanine. Deoxyguanosine + Orthophosphate <=> Guanine + 2-Deoxy-D-ribose 1-phosphate (R01969, EC 2.4.2.1). Catalysed by purine-nucleoside phosphorylase: DEW08_28730.
  Guanine => GMP. GMP + Diphosphate <=> Guanine + 5-Phospho-alpha-D-ribose 1-diphosphate (R01229, EC 2.4.2.22). Catalysed by xanthine phosphoribosyltransferase: DEW08_06300.
  dGMP <=> dGDP. ATP + dGMP <=> ADP + dGDP (R02090, EC 2.7.4.8). Catalysed by guanylate kinase: DEW08_12270.
  Uracil => UMP. UMP + Diphosphate <=> Uracil + 5-Phospho-alpha-D-ribose 1-diphosphate (R00966, EC 2.4.2.9). Catalysed by uracil phosphoribosyltransferase: DEW08_08615.
  UMP => Uridine. UMP + H2O <=> Uridine + Orthophosphate (R00963, EC 3.1.3.5). Catalysed by 5'/3'-nucleotidase: DEW08_02105; 5'-nucleotidase / UDP-sugar diphosphatase: DEW08_04625, DEW08_20830.
  CMP => Cytidine. CMP + H2O <=> Cytidine + Orthophosphate (R00511, EC 3.1.3.5). Catalysed by 5'/3'-nucleotidase: DEW08_02105; 5'-nucleotidase / UDP-sugar diphosphatase: DEW08_04625, DEW08_20830.
  CMP <=> CDP. ATP + CMP <=> ADP + CDP (R00512, EC 2.7.4.25). Catalysed by CMP/dCMP kinase: DEW08_17165.
  Cytidine => Uridine. Cytidine + H2O <=> Uridine + Ammonia (R01878, EC 3.5.4.5). Catalysed by cytidine deaminase: cdd (DEW08_28735).
  dUMP => dUDP. ATP + dUMP <=> ADP + dUDP (R02098, EC 2.7.4.9). Catalysed by dTMP kinase: DEW08_12855.
  dUMP => Deoxyuridine. dUMP + H2O <=> Deoxyuridine + Orthophosphate (R02102, EC 3.1.3.5, 3.1.3.89). Catalysed by 5'/3'-nucleotidase: DEW08_02105; 5'-nucleotidase: DEW08_23000; 5'-nucleotidase / UDP-sugar diphosphatase: DEW08_04625, DEW08_20830.
  dCMP => Deoxycytidine. dCMP + H2O <=> Deoxycytidine + Orthophosphate (R01664, EC 3.1.3.5, 3.1.3.89). Catalysed by 5'/3'-nucleotidase: DEW08_02105; 5'-nucleotidase: DEW08_23000; 5'-nucleotidase / UDP-sugar diphosphatase: DEW08_04625, DEW08_20830.
  dCMP <=> dCDP. ATP + dCMP <=> ADP + dCDP (R01665, EC 2.7.4.25). Catalysed by CMP/dCMP kinase: DEW08_17165.
  Deoxycytidine => Deoxyuridine. Deoxycytidine + H2O <=> Deoxyuridine + Ammonia (R02485, EC 3.5.4.5). Catalysed by cytidine deaminase: cdd.
  dCTP => dUTP. dCTP + H2O <=> dUTP + Ammonia (R02325, EC 3.5.4.13). Catalysed by dCTP deaminase: DEW08_11750.
  dTMP => Thymidine. dTMP + H2O <=> Thymidine + Orthophosphate (R01569, EC 3.1.3.5, 3.1.3.89). Catalysed by 5'/3'-nucleotidase: DEW08_02105; 5'-nucleotidase: DEW08_23000; 5'-nucleotidase / UDP-sugar diphosphatase: DEW08_04625, DEW08_20830.
  Thymidine <=> Thymine. Thymidine + Orthophosphate <=> Thymine + 2-Deoxy-D-ribose 1-phosphate (R01570, EC 2.4.2.4). Catalysed by thymidine phosphorylase: DEW08_18910, deoA (DEW08_28720).
  dTTP => dTMP. dTTP + H2O <=> dTMP + Diphosphate (R11323, EC 3.6.1.9, 3.6.1.-). Catalysed by nucleoside triphosphate diphosphatase: DEW08_12825; nucleoside triphosphate pyrophosphatase: DEW08_07070, maf (DEW08_21355).
  Adenosine <=> Adenine. Adenosine + Orthophosphate <=> Adenine + alpha-D-Ribose 1-phosphate (R01561, EC 2.4.2.1). Catalysed by purine-nucleoside phosphorylase: DEW08_28730; purine-nucleoside/S-methyl-5'-thioadenosine phosphorylase / adenosine deaminase: pgeF.
  Xanthine => Xanthosine 5'-phosphate. Xanthosine 5'-phosphate + Diphosphate <=> Xanthine + 5-Phospho-alpha-D-ribose 1-diphosphate (R02142, EC 2.4.2.22). Catalysed by xanthine phosphoribosyltransferase: DEW08_06300.
  Xanthosine 5'-phosphate => Xanthosine. Xanthosine 5'-phosphate + H2O <=> Xanthosine + Orthophosphate (R02719, EC 3.1.3.5). Catalysed by 5'/3'-nucleotidase: DEW08_02105; 5'-nucleotidase / UDP-sugar diphosphatase: DEW08_04625, DEW08_20830.
  Xanthosine <=> Xanthine. Xanthosine + Orthophosphate <=> Xanthine + alpha-D-Ribose 1-phosphate (R02297, EC 2.4.2.1). Catalysed by purine-nucleoside phosphorylase: DEW08_28730.
  ATP => AMP. ATP + H2O <=> AMP + Diphosphate (R00087, EC 3.6.1.9). Catalysed by nucleoside triphosphate diphosphatase: DEW08_12825.
  GTP => GMP. GTP + H2O <=> GMP + Diphosphate (R00426, EC 3.6.1.9). Catalysed by nucleoside triphosphate diphosphatase: DEW08_12825.
  UTP => UMP. UTP + H2O <=> UMP + Diphosphate (R00662, EC 3.6.1.9, 3.6.1.-). Catalysed by nucleoside triphosphate diphosphatase: DEW08_12825; nucleoside triphosphate pyrophosphatase: DEW08_07070, maf.
  CTP => CMP. CTP + H2O <=> CMP + Diphosphate (R00515, EC 3.6.1.9, 3.6.1.-). Catalysed by nucleoside triphosphate diphosphatase: DEW08_12825; nucleoside triphosphate pyrophosphatase: DEW08_07070, maf.
  XTP => Xanthosine 5'-phosphate. XTP + H2O <=> Xanthosine 5'-phosphate + Diphosphate (R02720, EC 3.6.1.66). Catalysed by XTP/dITP diphosphohydrolase: rdgB (DEW08_07380).
  dIDP <=> dITP. ATP + dIDP <=> ADP + dITP (R03530, EC 2.7.4.6). Catalysed by nucleoside-diphosphate kinase: DEW08_12300.
  dITP => 2'-Deoxyinosine 5'-phosphate. dITP + H2O <=> 2'-Deoxyinosine 5'-phosphate + Diphosphate (R03531, EC 3.6.1.66). Catalysed by XTP/dITP diphosphohydrolase: rdgB.
  2'-Deoxyinosine 5'-phosphate => Deoxyinosine. 2'-Deoxyinosine 5'-phosphate + H2O <=> Deoxyinosine + Orthophosphate (R12958, EC 3.1.3.5, 3.1.3.89). Catalysed by 5'/3'-nucleotidase: DEW08_02105; 5'-nucleotidase: DEW08_23000; 5'-nucleotidase / UDP-sugar diphosphatase: DEW08_04625, DEW08_20830.
  Deoxyinosine <=> Hypoxanthine. Deoxyinosine + Orthophosphate <=> Hypoxanthine + 2-Deoxy-D-ribose 1-phosphate (R02748, EC 2.4.2.1). Catalysed by purine-nucleoside phosphorylase: DEW08_28730.
  IDP <=> ITP. ATP + IDP <=> ADP + ITP (R00722, EC 2.7.4.6). Catalysed by nucleoside-diphosphate kinase: DEW08_12300.
  dAMP <=> dADP. ATP + dAMP <=> ADP + dADP (R01547, EC 2.7.4.3). Catalysed by adenylate kinase: DEW08_10500, DEW08_27900.
  dAMP => Deoxyadenosine. dAMP + H2O <=> Deoxyadenosine + Orthophosphate (R02088, EC 3.1.3.5, 3.1.3.89). Catalysed by 5'/3'-nucleotidase: DEW08_02105; 5'-nucleotidase: DEW08_23000; 5'-nucleotidase / UDP-sugar diphosphatase: DEW08_04625, DEW08_20830.
  Deoxyadenosine => Deoxyinosine. Deoxyadenosine + H2O <=> Deoxyinosine + Ammonia (R02556, EC 3.5.4.4). Catalysed by adenosine deaminase: DEW08_17095.
  Deoxyadenosine <=> Adenine. Deoxyadenosine + Orthophosphate <=> Adenine + 2-Deoxy-D-ribose 1-phosphate (R02557, EC 2.4.2.1). Catalysed by purine-nucleoside phosphorylase: DEW08_28730.

Modules complete in this genome:
  Adenine ribonucleotide biosynthesis, IMP => ADP,ATP (M00049)
  Guanine ribonucleotide biosynthesis, IMP => GDP,GTP (M00050)
  Pyrimidine ribonucleotide biosynthesis, UMP => UDP/UTP,CDP/CTP (M00052)
  Guanine ribonucleotide degradation, GMP => Urate (M00959)
  Adenine ribonucleotide degradation, AMP => Urate (M00958)
